One subsystem of scoGEM, a genome-scale metabolic model of Streptomyces coelicolor A3(2): 1 reaction and 1 gene.
The model file names no subsystems; reactions are grouped by the subsystem or pathway that their identifiers have in BiGG, VMH, KEGG or MetaCyc, so a group may be only a fragment of its pathway.

reaction | equation | compartment | EC | gene rule | PMID
glutamate--cysteine ligase;glutamate-cysteine ligase;glutamatemdashcysteine ligase;gamma-glutamylcysteine synthetase | ATP + L-Cysteine + L-Glutamate -> ADP + gamma-L-glutamyl-L-cysteine + H+ + Phosphate | cytoplasm | 6.3.2.2 | SCO0910 | -

Subsystem: Glutamate metabolism;Glutathione metabolism